SRR9274845.asm1 (Gibbons-Lab/2021_microbiome_course_data): Alginate biosynthesis
Organism: an organism or community that the file does not name
4 reactions and 2 genes.
The model file names no subsystems; reactions are grouped by the subsystem or pathway that their identifiers have in BiGG, VMH, KEGG or MetaCyc, so a group may be only a fragment of its pathway.

reaction | equation | compartment | EC | gene rule | PMID
GDPMANNDH: GDP mannose 6 dehydrogenase | GDP-D-mannose + H2O + 2 NAD+ => GDP D mannuronate + 3 H+ + 2 NADH | cytosol | - | k141_58_13 | -
PALGSKT: Prealginate biosynthesis from KT2440 | 5 GDP D mannuronate [cytosol] + H2O [cytosol] => 5 GDP [cytosol] + 5 H+ [periplasm] + Prealginate KT2440 beta 1 4 linked copolymers of beta D mannuronic acid 5 units [periplasm] | several | - | - | -
ALGAC5: O Acetylation of Alginate  5 units   acetyl coa dependent | 5 Acetyl-CoA [cytosol] + Prealginate KT2440 beta 1 4 linked copolymers of beta D mannuronic acid 5 units [periplasm] => Alginate 5 units of D mannuronate completelly acetylated [periplasm] + 5 CoA [cytosol] | several | - | k141_116_4 | -
ALGSex6: Alginate secretion  AlgE dependent | Alginate 5 units of D mannuronate completelly acetylated [periplasm] => Alginate 5 units of D mannuronate completelly acetylated [extracellular space] | several | - | - | -